Starch and sucrose metabolism in Escherichia coli UTI89 (UPEC)
Subsystem of AGORA 1.03 Escherichia coli UTI89 (UPEC), a genome-scale metabolic model of Escherichia coli UTI89 (UPEC). It holds 20 reactions and 14 genes.

- Maltose + maltotriose → D-glucose + Maltotetraose in the cytosol. Amylomaltase (maltotriose) (EC 2.4.1.25), encoded by 364106.8.peg.3834.
- Maltose + phosphate ⇌ beta D-Glucose 1-phosphate + D-glucose in the cytosol. Maltose phosphorylase, encoded by 364106.8.peg.1627.
- phosphate + Trehalose ⇌ beta D-Glucose 1-phosphate + D-glucose in the cytosol. alpha,alpha-Trehalose:orthophosphate beta-D-glucosyltransferase, encoded by 364106.8.peg.1627.
- Maltose + Maltotetraose → D-glucose + maltopentaose in the cytosol. Amylomaltase (maltotetraose) (EC 2.4.1.25), encoded by 364106.8.peg.3834.
- Maltose + maltopentaose → D-glucose + Maltohexaose in the cytosol. Amylomaltase (maltopentaose) (EC 2.4.1.25), encoded by 364106.8.peg.3834.
- Maltose + Maltohexaose → D-glucose + maltoheptaose in the cytosol. Amylomaltase (maltohexaose) (EC 2.4.1.25), encoded by 364106.8.peg.3834.
- maltoheptaose + phosphate ⇌ D-Glucose 1-phosphate + Maltohexaose in the cytosol. Maltodextrin phosphorylase (maltoheptaose) (EC 2.4.1.1), encoded by 364106.8.peg.3835.
- Glycogen + H+ + phosphate ⇌ D-Glucose 1-phosphate + glycogen(n-1) in the cytosol. Glycogen phosphorylase, encoded by 364106.8.peg.3835 or 364106.8.peg.3856.
- maltopentaose + phosphate ⇌ D-Glucose 1-phosphate + Maltotetraose in the cytosol. Maltodextrin phosphorylase (maltopentaose) (EC 2.4.1.1), encoded by 364106.8.peg.3835.
- Maltohexaose + phosphate ⇌ D-Glucose 1-phosphate + maltopentaose in the cytosol. Maltodextrin phosphorylase (maltohexaose) (EC 2.4.1.1), encoded by 364106.8.peg.3835.
- ADP alpha-D-glucoside(2-) + glycogen(n-1) ⇌ ADP + Glycogen in the cytosol. Glycogen synthase ADPGlc, encoded by 364106.8.peg.3857.
- cellobiose + H2O ⇌ 2 beta D-glucose in the cytosol. 1,4-beta-D-Glucan glucohydrolase, reversible, encoded by 364106.8.peg.2437.
- H2O + Maltose → 2 D-glucose in the cytosol. Alpha-Glucosidase (EC 3.2.1.20), encoded by 364106.8.peg.532.
- H2O + Maltose 6-phosphate → D-Glucose 6-phosphate + D-glucose in the cytosol. maltose-6-phosphate hydrolase, no gene assigned.
- D-Glucose 6-phosphate + UDPglucose → H+ + alpha,alpha-Trehalose 6-phosphate + UDP in the cytosol. alpha,alpha-trehalose-phosphate synthase (UDP-forming) (EC 2.4.1.15), encoded by 364106.8.peg.2135.
- H2O + alpha,alpha-Trehalose 6-phosphate → D-Glucose 6-phosphate + D-glucose in the cytosol. trehalose-6-phosphate hydrolase (EC 3.2.1.122, 3.2.1.93), encoded by 364106.8.peg.4719.
- H2O + alpha,alpha-Trehalose 6-phosphate → phosphate + Trehalose in the cytosol. trehalose-phosphatase (EC 3.1.3.12), encoded by 364106.8.peg.2136.
- H2O + Trehalose → 2 D-glucose in the cytosol. Alpha, Alpha-Trehalase (EC 3.2.1.28), encoded by 364106.8.peg.1443 or 364106.8.peg.3964.
- Acetyl-CoA + Maltose ⇌ Acetyl-maltose + CoA in the cytosol. maltose O-acetyltransferase (EC 2.3.1.79), encoded by 364106.8.peg.591.
- H2O + UDPglucose → D-Glucose 1-phosphate + 2 H+ + UMP in the cytosol. UDPglucose Pyrophosphohydrolase (EC 3.6.1.45, 3.6.1.8, 3.6.1.9), encoded by 364106.8.peg.614.

Genes: 364106.8.peg.3834, 364106.8.peg.2437, 364106.8.peg.3835, 364106.8.peg.3856, 364106.8.peg.3857, 364106.8.peg.532, 364106.8.peg.591, 364106.8.peg.1627, 364106.8.peg.4719, 364106.8.peg.2136, 364106.8.peg.2135, 364106.8.peg.1443, 364106.8.peg.3964, 364106.8.peg.614